One subsystem of cochliobolus_maize_leaf_community (niazchebuet/mazie_CH), a genome-scale metabolic model of an organism or community that the file does not name: 5 reactions.
The model file names no subsystems; reactions are grouped by the subsystem or pathway that their identifiers have in BiGG, VMH, KEGG or MetaCyc, so a group may be only a fragment of its pathway.

- H2O + Oxalacetic_Acid <=> Oxalate + Acet in the cytosol. Oxaloacetate acetylhydrolase, no gene assigned.
- Oxalacetic_Acid + H2O <=> Oxalate + Acet in the mitochondrion. Oxaloacetate acetylhydrolase, no gene assigned.
- H2O + Oxalacetic_Acid <=> Oxalate + Acet in the compartment x. Oxaloacetate acetylhydrolase, no gene assigned.
- H2O + Oxalacetic_Acid <=> Oxalate + Acet in the d. Oxaloacetate acetylhydrolase, no gene assigned.
- H2O + Oxalacetic_Acid <=> Oxalate + Acet in the q. Oxaloacetate acetylhydrolase, no gene assigned.

Subsystem: oxalate biosynthesis